A KEGG organism pathway
Organism: Yersinia pestis Shasta (Prokaryotes > Bacteria > Enterobacteria > Yersinia)
Genes are placed on KEGG's reference pathway by orthology. The organism may not use every step.

Reaction sequence 1:
Step 1: L-Aspartate => Iminoaspartate. L-Aspartate + Oxygen <=> Iminoaspartate + Hydrogen peroxide (R00481, EC 1.4.3.16). Catalysed by L-aspartate oxidase: nadB (BZ15_818).
Step 2: Iminoaspartate => Quinolinate. Quinolinate + 2 H2O + Orthophosphate <=> Iminoaspartate + Glycerone phosphate (R04292, EC 2.5.1.72). Catalysed by quinolinate synthase: nadA (BZ15_2432).
Step 3: Quinolinate => Nicotinate D-ribonucleotide. Nicotinate D-ribonucleotide + Diphosphate + CO2 <=> Quinolinate + 5-Phospho-alpha-D-ribose 1-diphosphate (R03348, EC 2.4.2.19). Catalysed by nicotinate-nucleotide pyrophosphorylase (carboxylating): nadC (BZ15_98).
Step 4: Nicotinate D-ribonucleotide <=> Deamino-NAD+. ATP + Nicotinate D-ribonucleotide <=> Diphosphate + Deamino-NAD+ (R03005, EC 2.7.7.1, 2.7.7.18). Catalysed by nicotinate-nucleotide adenylyltransferase: nadD (BZ15_930); HTH-type transcriptional regulator, transcriptional repressor of NAD biosynthesis genes: nadR (BZ15_3128).
Step 5: Deamino-NAD+ => NAD+. ATP + Deamino-NAD+ + L-Glutamine + H2O <=> AMP + Diphosphate + NAD+ + L-Glutamate (R00257, EC 6.3.5.1). Catalysed by NAD+ synthase (glutamine-hydrolysing): nadE (BZ15_618).

Further reactions:
* Succinate semialdehyde => Succinate. Succinate semialdehyde + NAD+ + H2O <=> Succinate + NADH + H+ (R00713, EC 1.2.1.16). Catalysed by succinate-semialdehyde dehydrogenase / glutarate-semialdehyde dehydrogenase: gabD (BZ15_2264), BZ15_4131.
* Succinate semialdehyde => Succinate. Succinate semialdehyde + NADP+ + H2O <=> Succinate + NADPH + H+ (R00714, EC 1.2.1.16, 1.2.1.79). Catalysed by succinate-semialdehyde dehydrogenase / glutarate-semialdehyde dehydrogenase: gabD, BZ15_4131.
* Nicotinate D-ribonucleotide <=> Nicotinate. Nicotinate D-ribonucleotide + Diphosphate + ADP + Orthophosphate <=> Nicotinate + 5-Phospho-alpha-D-ribose 1-diphosphate + ATP + H2O + H+ (R01724, EC 6.3.4.21). Catalysed by nicotinate phosphoribosyltransferase: pncB (BZ15_2139).
* Nicotinate D-ribonucleotide => Nicotinate D-ribonucleoside. Nicotinate D-ribonucleotide + H2O <=> Nicotinate D-ribonucleoside + Orthophosphate (R03346, EC 3.1.3.5). Catalysed by 5'-nucleotidase: BZ15_909; 5'/3'-nucleotidase: surE (BZ15_165); 5'-nucleotidase / UDP-sugar diphosphatase: BZ15_435, BZ15_436.
* Nicotinate D-ribonucleoside <=> Nicotinate. Nicotinate D-ribonucleoside + Orthophosphate <=> Nicotinate + alpha-D-Ribose 1-phosphate + H+ (R02295, EC 2.4.2.1). Catalysed by purine-nucleoside phosphorylase: xapA (BZ15_2386); purine-nucleoside phosphorylase: deoD (BZ15_3132).
* Deamino-NAD+ => Nicotinate D-ribonucleotide. Deamino-NAD+ + H2O <=> AMP + Nicotinate D-ribonucleotide (R03004, EC 3.6.1.22, 3.6.1.9). Catalysed by NAD+ diphosphatase: BZ15_3989; nucleoside triphosphate diphosphatase: mazG (BZ15_143).
* Nicotinamide => Nicotinate. Nicotinamide + H2O <=> Nicotinate + Ammonia (R01268, EC 3.5.1.19). Catalysed by nicotinamidase/pyrazinamidase: BZ15_1380.
* NAD+ => Nicotinamide D-ribonucleotide. NAD+ + H2O <=> AMP + Nicotinamide D-ribonucleotide (R00103, EC 3.6.1.22, 3.6.1.9). Catalysed by NAD+ diphosphatase: BZ15_3989; nucleoside triphosphate diphosphatase: mazG.
* Nicotinamide D-ribonucleotide <=> NAD+. ATP + Nicotinamide D-ribonucleotide <=> Diphosphate + NAD+ (R00137, EC 2.7.7.1, 2.7.7.18). Catalysed by nicotinate-nucleotide adenylyltransferase: nadD; HTH-type transcriptional regulator, transcriptional repressor of NAD biosynthesis genes: nadR.
* NAD+ => NADP+. ATP + NAD+ <=> ADP + NADP+ (R00104, EC 2.7.1.23). Catalysed by NAD+ kinase: BZ15_2457.
* NAD+ <=> NADP+. NADPH + NAD+ <=> NADP+ + NADH (R00112, EC 1.6.1.1). Catalysed by NAD(P) transhydrogenase: BZ15_3790.
* NAD+ => Nicotinamide. NAD+ + Histone N6-acetyl-L-lysine + H2O <=> Nicotinamide + Histone-L-lysine + O-Acetyl-ADP-ribose + H+ (R10633, EC 2.3.1.286). Catalysed by NAD-dependent protein deacetylase/lipoamidase: BZ15_1921.
* NAD+ => Nicotinamide. NAD+ + Protein N6-acetyl-L-lysine + H2O <=> Nicotinamide + Protein lysine + O-Acetyl-ADP-ribose + H+ (R10634, EC 2.3.1.286). Catalysed by NAD-dependent protein deacetylase/lipoamidase: BZ15_1921.
* NAD+ <=> NADP+. NADPH + NAD+ + H+ <=> NADP+ + NADH + H+ (R13176, EC 7.1.1.1). Catalysed by proton-translocating NAD(P)+ transhydrogenase subunit alpha: pntA (BZ15_1222); proton-translocating NAD(P)+ transhydrogenase subunit beta: pntB (BZ15_1223).
* Nicotinamide D-ribonucleotide => Nicotinate D-ribonucleotide. Nicotinamide D-ribonucleotide + H2O <=> Nicotinate D-ribonucleotide + Ammonia (R02322, EC 3.5.1.42). Catalysed by nicotinamide-nucleotide amidase: ygaD (BZ15_215).
* Nicotinamide D-ribonucleotide => Nicotinamide-beta-riboside. Nicotinamide D-ribonucleotide + H2O <=> Nicotinamide-beta-riboside + Orthophosphate (R02323, EC 3.1.3.5). Catalysed by 5'-nucleotidase: BZ15_909; 5'/3'-nucleotidase: surE; 5'-nucleotidase / UDP-sugar diphosphatase: BZ15_435, BZ15_436.
* Nicotinamide-beta-riboside <=> Nicotinamide. Nicotinamide-beta-riboside + Orthophosphate <=> Nicotinamide + alpha-D-Ribose 1-phosphate (R02294, EC 2.4.2.1). Catalysed by purine-nucleoside phosphorylase: xapA; purine-nucleoside phosphorylase: deoD.
* Nicotinamide-beta-riboside => Nicotinamide D-ribonucleotide. ATP + Nicotinamide-beta-riboside <=> ADP + Nicotinamide D-ribonucleotide (R02324, EC 2.7.1.22). Catalysed by HTH-type transcriptional regulator, transcriptional repressor of NAD biosynthesis genes: nadR.

This pathway is Nicotinate and nicotinamide metabolism - Yersinia pestis Shasta.
KEGG pathway ypv00760
Class: Metabolism > Metabolism of cofactors and vitamins

Modules complete in this genome:
* NAD biosynthesis, aspartate => quinolinate => NAD (M00115)
